Eicosanoid metabolism in Homo sapiens
Subsystem of blankName (saracardoso/Metabolic_Models), a genome-scale metabolic model of Homo sapiens. It holds 30 reactions and 32 genes.

reaction | equation | compartment | EC | gene rule | PMID
MAR08545 | arachidonate + O2 → 12(R)-HPETE | cytosol | 1.13.11.- | ALOX12B | -
MAR08546 | (13E)-11alpha-hydroxy-9,15-dioxoprost-13-enoate + H+ + NADPH ⇌ NADP+ + prostaglandin E1 | cytosol | - | DHRS4 or CBR1 or CBR3 | -
MAR08547 | H2O + leukotriene C4 → glycine + leukotriene F4 | cytosol | - | - | - Closed in the default model.
MAR08552 | H2O + LTD4 ⇌ glycine + leukotriene E4 | cytosol | - | - | -
MAR08549 | H2O + leukotriene F4 ⇌ glutamate + leukotriene E4 | cytosol | - | - | -
MAR08550 | GSH + leukotriene A4 → leukotriene C4 | endoplasmic reticulum | 4.4.1.20 | LTC4S | - Closed in the default model.
MAR08548 | H2O + leukotriene C4 → glutamate + LTD4 | endoplasmic reticulum | 2.3.2.2 | GGT5 or GGT1 or GGTLC2 or GGT7 or GGT2P or GGTLC1 or GGT6 | - Closed in the default model.
MAR08554 | arachidonate + H+ + NADPH + O2 → 12-hydroxy-arachidonate + H2O + NADP+ | endoplasmic reticulum | 1.14.14.1 | CYP2F1 | -
MAR08555 | arachidonate + H+ + NADPH + O2 → 18-hydroxy-arachidonate + H2O + NADP+ | endoplasmic reticulum | 1.14.14.1 | CYP4F8 | -
MAR08556 | arachidonate + H+ + NADPH + O2 → 10-HETE + H2O + NADP+ | endoplasmic reticulum | 1.14.14.1 | CYP4F12 | -
MAR08557 | arachidonate + H+ + NADPH + 2 O2 → H2O + NADP+ + prostaglandin H2 | cytosol | 1.14.99.1 | PTGS2 or PTGS1 | - Closed in the default model.
MAR08558 | arachidonate + H+ + NADPH + 2 O2 → H2O + NADP+ + prostaglandin H2 | endoplasmic reticulum | 1.14.99.1 | PTGS2 or PTGS1 | - Closed in the default model.
MAR08559 | prostaglandin D2 → prostaglandin H2 | endoplasmic reticulum | 5.3.99.2 | PTGDS or HPGDS | - Closed in the default model.
MAR08560 | prostaglandin E2 → prostaglandin H2 | endoplasmic reticulum | 5.3.99.3 | PTGES3 or PTGES2 or PTGES | - Closed in the default model.
MAR08561 | 20-OH-LTB4 + O2 → 20-COOH-LTB4 + H+ + H2O | endoplasmic reticulum | - | - | - Closed in the default model.
MAR01575: Cytochrome P450 Leukotriene B4 | 20-OH-LTB4 + NADPH + 1.5 O2 → 20-COOH-LTB4 + 2 H2O + NADP+ | endoplasmic reticulum | - | - | 11160764, 2172735, 3001504 Closed in the default model.
MAR03016: RE2078M | prostaglandin E2 → H2O + prostaglandin A2 | mitochondria | - | - | 10200320, 234423 Closed in the default model.
MAR03801: Long-Chain-Fatty-Acid- Coenzyme A Ligase | 6,7-dihydro-5-oxo-12-epi-LTB4 + ATP + CoA → 5-oxo-12(R)-hydroxy-eicosa-(8E,10E,14Z)-trienoyl-CoA + AMP + PPi | mitochondria | 6.2.1.3 | ACSL4 or ACSL3 or ACSL1 or ACSL6 or ACSL5 | 9784915 Closed in the default model.
MAR03803: Long-Chain-Fatty-Acid- Coenzyme A Ligase | 6,7-dihydro-5-oxo-12-epi-LTB4 + ATP + CoA ⇌ 5-oxo-12(R)-hydroxy-eicosa-(8E,10E,14Z)-trienoyl-CoA + AMP + PPi | endoplasmic reticulum | 6.2.1.3 | ACSL4 or ACSL3 or SLC27A2 or ACSL1 or ACSL6 or ACSL5 | 9784915
MAR03805: Long-Chain-Fatty-Acid- Coenzyme A Ligase | 6,7-dihydro-5-oxo-12-epi-LTB4 + ATP + CoA ⇌ 5-oxo-12(R)-hydroxy-eicosa-(8E,10E,14Z)-trienoyl-CoA + AMP + PPi | peroxisome | 6.2.1.3 | ACSL4 or ACSL3 or SLC27A2 or ACSL1 or ACSL6 or ACSL5 | 9784915
MAR03836: RE3421R | prostaglandin J2 → delta-12-prostaglandin J2 | endoplasmic reticulum | - | - | 11786541, 8521498 Closed in the default model.
MAR03840: Leukotriene-B4 20-Monooxygenase | 10,11-dihydro-12-epi-LTB4 + H+ + NADPH + O2 → 20-OH-10,11-dihydro-LTB4 + H2O + NADP+ | cytosol | 1.14.13.30 | - | 8244977, 9862787
MAR03842: Leukotriene-B4 20-Monooxygenase | H+ + NADPH + O2 + 10,11-dihydro-12-epi-LTB4 → 20-OH-10,11-dihydro-LTB4 + H2O + NADP+ | endoplasmic reticulum | 1.14.13.30 | CYP4F22 or CYP4F2 or CYP4F3 | 8244977, 9862787 Closed in the default model.
MAR03846: Long-Chain-Fatty-Acid- Coenzyme A Ligase | 10,11-dihydro-12-epi-LTB4 + ATP + CoA ⇌ 10,11-dihydro-LTB4-CoA + AMP + PPi | mitochondria | 6.2.1.3 | ACSL4 or ACSL3 or ACSL1 or ACSL6 or ACSL5 | 9784915
MAR03872: Long-Chain-Fatty-Acid- Coenzyme A Ligase | ATP + CoA + 10,11-dihydro-12-epi-LTB4 → 10,11-dihydro-LTB4-CoA + AMP + PPi | endoplasmic reticulum | 6.2.1.3 | ACSL4 or ACSL3 or SLC27A2 or ACSL1 or ACSL6 or ACSL5 | 9784915 Closed in the default model.
MAR03874: Long-Chain-Fatty-Acid- Coenzyme A Ligase | 10,11-dihydro-12-epi-LTB4 + ATP + CoA ⇌ 10,11-dihydro-LTB4-CoA + AMP + PPi | peroxisome | 6.2.1.3 | ACSL4 or ACSL3 or SLC27A2 or ACSL1 or ACSL6 or ACSL5 | 9784915
MAR03880: RE3452C | 3 arachidonate + 5 H+ + 5 O2- → 3 12-peroxy-(5Z,8Z,10E,14Z)-eicosatetraenoate + 4 H2O | cytosol | - | - | 2123555
MAR03898: RE3490C | 15(S)-HPETE → 15(S)-HEPE + H2O | cytosol | 3.1.2.2 | - | 11034610 Closed in the default model.
MAR09934: Formation of 15-Keto-Prostaglandin F2A | NAD+ + prostaglandin F2alpha ⇌ H+ + NADH + 15-Keto-Prostaglandin F2A | cytosol | 1.1.1.141, 1.1.1.196 | HPGD | 21962087
MAR10406: Formation of Thromboxane B2 | H2O + thromboxane A2 → thromboxane B2 | cytosol | - | - | 21962087 Closed in the default model.

Genes: ALOX12B, DHRS4, CBR1, CBR3, GGT5, GGT1, GGTLC2, GGT7, GGT2P, GGTLC1, GGT6, LTC4S, CYP2F1, CYP4F8, CYP4F12, PTGS2, PTGS1, PTGDS, HPGDS, PTGES3, PTGES2, PTGES, ACSL4, ACSL3, ACSL1, ACSL6, ACSL5, SLC27A2, CYP4F22, CYP4F2, CYP4F3, HPGD